One subsystem of AGORA2 Lactobacillus casei 21 1, a genome-scale metabolic model of Lactobacillus casei 21 1, version 2.01: 12 reactions and 14 genes.
Reactions are grouped by the subsystem they have in other AGORA2 strains.

reaction | equation | compartment | EC | gene rule | PMID
NAD Kinase | ATP + NAD+ => ADP + H+ + NADP+ | cytoplasm | 2.7.1.23 | LCA211_RS10405 | -
NAD kinase (dTTP) | dTTP + NAD+ => dTDP + H+ + NADP+ | cytoplasm | 2.7.1.23 | LCA211_RS10405 | -
nicotinamide-nucleotide adenylyltransferase | ATP + H+ + NMN => NAD+ + Diphosphate | cytoplasm | 2.7.7.1, 2.7.7.18 | LCA211_RS07015 | -
NMN phosphatase | ADP + H+ + NMN => ATP + N-Ribosylnicotinamide | cytoplasm | 3.1.3.2 | LCA211_RS07585 | -
Purine-Nucleoside Phosphorylase | phosphate + N-Ribosylnicotinamide <=> H+ + Nicotinamide + alpha-D-Ribose 1-phosphate | cytoplasm | 2.4.2.-, 2.4.2.1 | LCA211_RS12750 or WP_003563103.1 | -
nicotinamidase | H2O + Nicotinamide => Nicotinate + Ammonium | cytoplasm | 3.5.1.19 | WP_003571817.1 or LCA211_RS01775 | -
NAPRTase | H+ + Nicotinate + 5-Phospho-alpha-D-ribose 1-diphosphate => Nicotinate D-ribonucleotide + Diphosphate | cytoplasm | 2.4.2.11 | WP_003660548.1 or LCA211_RS01780 or LCA211_RS06475 or WP_003571815.1 | -
Nicotinate-Nucleotide Adenylyltransferase | ATP + H+ + Nicotinate D-ribonucleotide => Deamino-NAD+ + Diphosphate | cytoplasm | 2.7.7.1, 2.7.7.18 | 1051651.3.1703_4.peg | -
NAD synthase (nh3) | ATP + Deamino-NAD+ + Ammonium => AMP + H+ + NAD+ + Diphosphate | cytoplasm | 6.3.1.5, 6.3.5.1 | 1051651.3.1824.peg | -
NAD Synthase (Glutamine-Hydrolysing) | ATP + Deamino-NAD+ + L-glutamine + H2O => AMP + L-glutamate + H+ + NAD+ + Diphosphate | cytoplasm | 6.3.5.1 | WP_003565984.1 | -
Nicotinate-nucleotide dimethylbenzimidazole phosphoribosyltransferase | 5,6-Dimethylbenzimidazole + Nicotinate D-ribonucleotide => N1-(5-Phospho-alpha-D-ribosyl)-5,6-dimethylbenzimidazole + H+ + Nicotinate | cytoplasm | 2.4.2.21 | - | -
nucleotide phosphatase | H+ + Nicotinate + alpha-D-Ribose 1-phosphate <=> Nicotinate D-ribonucleoside + phosphate | cytoplasm | 2.4.2.1 | LCA211_RS12750 or WP_003563103.1 | -

Genes: LCA211_RS10405, 1051651.3.1824.peg, WP_003565984.1, WP_003660548.1, LCA211_RS01780, LCA211_RS06475, WP_003571815.1, LCA211_RS07015, LCA211_RS07585, WP_003571817.1, LCA211_RS01775, 1051651.3.1703_4.peg, LCA211_RS12750, WP_003563103.1

Subsystem: NAD metabolism